Transport in an organism or community that the file does not name
Subsystem of NbombycisCQ1 (maureencarey/paradigm), a genome-scale metabolic model of an organism or community that the file does not name. It holds 123 reactions and 22 genes.
The model file names no subsystems; reactions are grouped by the subsystem or pathway that their identifiers have in BiGG, VMH, KEGG or MetaCyc, so a group may be only a fragment of its pathway.

reaction | equation | compartment | EC | gene rule | PMID
METDabc: D-methionine transport via ABC system | ATP [cytosol] + H2O [cytosol] + D-Methionine [extracellular space] => ADP [cytosol] + H+ [cytosol] + D-Methionine [cytosol] + Phosphate [cytosol] | several | - | NBO_37g0006-t26_1-p1 or NBO_77g0002-t26_1-p1 | -
ETHSabc: Ethanesulfonate transport via ABC system | ATP [cytosol] + Ethanesulfonate [extracellular space] + H2O [cytosol] => ADP [cytosol] + Ethanesulfonate [cytosol] + H+ [cytosol] + Phosphate [cytosol] | several | - | NBO_229g0003-t26_1-p1 | -
HEXSabc: Hexanesulfonate transport via ABC system | ATP [cytosol] + H2O [cytosol] + Hexanesulfonate [extracellular space] => ADP [cytosol] + H+ [cytosol] + Hexanesulfonate [cytosol] + Phosphate [cytosol] | several | - | NBO_229g0003-t26_1-p1 | -
LCYSTabc: Cysteate transport via ABC system | L-Cysteate [extracellular space] + ATP [cytosol] + H2O [cytosol] => L-Cysteate [cytosol] + ADP [cytosol] + H+ [cytosol] + Phosphate [cytosol] | several | - | NBO_229g0003-t26_1-p1 | -
MSO3abc: Methanesulfonate transport via ABC system | ATP [cytosol] + H2O [cytosol] + Methanesulfonate [extracellular space] => ADP [cytosol] + H+ [cytosol] + Methanesulfonate [cytosol] + Phosphate [cytosol] | several | - | NBO_229g0003-t26_1-p1 | -
GALt2: D galactose transport in via proton symport | D-Galactose [extracellular space] + H+ [extracellular space] => D-Galactose [cytosol] + H+ [cytosol] | several | - | NBO_85g0011-t26_1-p1 | -
PIabc: Phosphate transport via ABC system | ATP [cytosol] + H2O [cytosol] + Phosphate [extracellular space] => ADP [cytosol] + H+ [cytosol] + 2 Phosphate [cytosol] | several | 3.6.3.27 | NBO_37g0006-t26_1-p1 | -
FE3abc: Iron (III) transport via ABC system | ATP [cytosol] + Iron (Fe3+) [extracellular space] + H2O [cytosol] => ADP [cytosol] + Iron (Fe3+) [cytosol] + H+ [cytosol] + Phosphate [cytosol] | several | 3.6.3.30 | NBO_10g0019-t26_1-p1 or NBO_210g0001-t26_1-p1 or NBO_77g0002-t26_1-p1 | -
XYLt2: D-xylose transport in via proton symport | H+ [extracellular space] + D-Xylose [extracellular space] => H+ [cytosol] + D-Xylose [cytosol] | several | - | NBO_85g0011-t26_1-p1 | -
NaKt_1: Na+/K+ Exchanging ATPase | ATP [cytosol] + H2O [cytosol] + Potassium [extracellular space] + Sodium [cytosol] => ADP [cytosol] + H+ [cytosol] + Potassium [cytosol] + Sodium [extracellular space] + Phosphate [cytosol] | several | 3.6.3.9 | NBO_41g0021-t26_1-p1 | -
GLUCAN2abc: Glucan transport via ATP transporter | ATP [cytosol] + Beta-1,3/1,4-glucan (Barley, n=6, Glc beta1->3,4 Glc) [extracellular space] + H2O [cytosol] => ADP [cytosol] + Beta-1,3/1,4-glucan (Barley, n=6, Glc beta1->3,4 Glc) [cytosol] + H+ [cytosol] + Phosphate [cytosol] | several | - | NBO_10g0019-t26_1-p1 | -
CA2abc1: Calcium efflux  via ABC system | ATP [cytosol] + Calcium [cytosol] + H2O [cytosol] => ADP [cytosol] + Calcium [extracellular space] + H+ [cytosol] + Phosphate [cytosol] | several | 3.6.3.8 | NBO_41g0021-t26_1-p1 | -
FERRICHabc: Ferrichrome transport via ABC system | ATP [cytosol] + Ferrichrome C24H38FeN9O11 [extracellular space] + H2O [cytosol] => ADP [cytosol] + Ferrichrome C24H38FeN9O11 [cytosol] + H+ [cytosol] + Phosphate [cytosol] | several | - | NBO_77g0002-t26_1-p1 | -
SULAabc: Sulfoacetate transport via ABC system | ATP [cytosol] + H2O [cytosol] + Sulfoacetate [extracellular space] => ADP [cytosol] + H+ [cytosol] + Phosphate [cytosol] + Sulfoacetate [cytosol] | several | - | NBO_229g0003-t26_1-p1 | -
COabc: Cobalt transport via ABC system | ATP [cytosol] + Co2+ [extracellular space] + H2O [cytosol] => ADP [cytosol] + Co2+ [cytosol] + H+ [cytosol] + Phosphate [cytosol] | several | - | NBO_229g0003-t26_1-p1 or NBO_37g0006-t26_1-p1 | -
FEDCabc: Iron  III  dicitrate transport via ABC system | ATP [cytosol] + 2 Citrate [extracellular space] + Iron (Fe3+) [extracellular space] + H2O [cytosol] => ADP [cytosol] + 2 Citrate [cytosol] + Iron (Fe3+) [cytosol] + H+ [cytosol] + Phosphate [cytosol] | several | - | NBO_10g0019-t26_1-p1 or NBO_37g0006-t26_1-p1 or NBO_7g0023-t26_1-p1 | -
GLNabc: L-glutamine transport via ABC system | ATP [cytosol] + L-Glutamine [extracellular space] + H2O [cytosol] => ADP [cytosol] + L-Glutamine [cytosol] + H+ [cytosol] + Phosphate [cytosol] | several | 3.6.3.21 | NBO_77g0002-t26_1-p1 | -
CELLBpts_1: Cellobiose transport via PEP:Pyr PTS | Cellobiose [extracellular space] + Phosphoenolpyruvate [cytosol] => 6-Phospho-beta-D-glucosyl-(1,4)-D-glucose [cytosol] + Pyruvate [periplasm] | several | - | NBO_189g0001-t26_1-p1 | -
TAURabc: Taurine transport via ABC system | ATP [cytosol] + H2O [cytosol] + Taurine C2H7NO3S [extracellular space] => ADP [cytosol] + H+ [cytosol] + Phosphate [cytosol] + Taurine C2H7NO3S [cytosol] | several | 3.6.3.36 | NBO_229g0003-t26_1-p1 | -
GLUCANabc: Glucan transport via ATP transporter | ATP [cytosol] + Beta-1,3/1,4-glucan (Barley, n=4, Glc beta1->3,4 Glc) [extracellular space] + H2O [cytosol] => ADP [cytosol] + Beta-1,3/1,4-glucan (Barley, n=4, Glc beta1->3,4 Glc) [cytosol] + H+ [cytosol] + Phosphate [cytosol] | several | - | NBO_10g0019-t26_1-p1 | -
MOPSabc: MOPS transport via ABC system | ATP [cytosol] + H2O [cytosol] + MOPS [extracellular space] => ADP [cytosol] + H+ [cytosol] + MOPS [cytosol] + Phosphate [cytosol] | several | - | NBO_229g0003-t26_1-p1 | -
FE2abc: Iron (II) transport via ABC system | ATP [cytosol] + Fe2+ [extracellular space] + H2O [cytosol] => ADP [cytosol] + Fe2+ [cytosol] + H+ [cytosol] + Phosphate [cytosol] | several | - | NBO_210g0001-t26_1-p1 or NBO_60g0024-t26_1-p1 | -
METabc: L-methionine transport via ABC system | ATP [cytosol] + H2O [cytosol] + L-Methionine [extracellular space] => ADP [cytosol] + H+ [cytosol] + L-Methionine [cytosol] + Phosphate [cytosol] | several | - | NBO_37g0006-t26_1-p1 or NBO_77g0002-t26_1-p1 | -
MNabc: Manganese transport via ABC system | ATP [cytosol] + H2O [cytosol] + Manganese [extracellular space] => ADP [cytosol] + H+ [cytosol] + Manganese [cytosol] + Phosphate [cytosol] | several | 3.6.3.35 | NBO_10g0019-t26_1-p1 | -
NIabc: Nickel transport via ABC system | ATP [cytosol] + H2O [cytosol] + Nickel [extracellular space] => ADP [cytosol] + H+ [cytosol] + Nickel [cytosol] + Phosphate [cytosol] | several | 3.6.3.24 | NBO_7g0020-t26_1-p1 | -
ATPS1: H+-exporting ATPase | ATP [cytosol] + H2O [cytosol] + H+ [cytosol] => ADP [cytosol] + 2 H+ [extracellular space] + Phosphate [cytosol] | several | 3.6.3.6 | NBO_375g0007-t26_1-p1 or NBO_63g0023-t26_1-p1 | -
ARBt2r: L-arabinose transport via proton symport | L-Arabinose [extracellular space] + H+ [extracellular space] => L-Arabinose [cytosol] + H+ [cytosol] | several | - | NBO_85g0011-t26_1-p1 | -
BUTSabc: Butanesulfonate transport via ABC system | ATP [cytosol] + Butanesulfonate [extracellular space] + H2O [cytosol] => ADP [cytosol] + Butanesulfonate [cytosol] + H+ [cytosol] + Phosphate [cytosol] | several | - | NBO_229g0003-t26_1-p1 | -
ISTNTabc: Isethionate transport via ABC system | ATP [cytosol] + H2O [cytosol] + Isethionate [extracellular space] => ADP [cytosol] + H+ [cytosol] + Isethionate [cytosol] + Phosphate [cytosol] | several | - | NBO_229g0003-t26_1-p1 | -
METSRabc: L methionine R oxide transport via ABC system | ATP [cytosol] + H2O [cytosol] + L methionine R oxide [extracellular space] => ADP [cytosol] + H+ [cytosol] + L methionine R oxide [cytosol] + Phosphate [cytosol] | several | - | NBO_37g0006-t26_1-p1 or NBO_77g0002-t26_1-p1 | -
METSabc: L methionine S oxide transport via ABC system | ATP [cytosol] + H2O [cytosol] + L Methionine S oxide [extracellular space] => ADP [cytosol] + H+ [cytosol] + L Methionine S oxide [cytosol] + Phosphate [cytosol] | several | - | NBO_37g0006-t26_1-p1 or NBO_77g0002-t26_1-p1 | -
HEMEti: Heme transport via ABC system | ATP [cytosol] + H2O [cytosol] + Protoheme C34H30FeN4O4 [extracellular space] => ADP [cytosol] + H+ [cytosol] + Protoheme C34H30FeN4O4 [cytosol] + Phosphate [cytosol] | several | 3.6.3.41 | - | -
SPMDabc: Spermidine transport via ABC system | ATP [cytosol] + H2O [cytosol] + Spermidine [extracellular space] => ADP [cytosol] + H+ [cytosol] + Phosphate [cytosol] + Spermidine [cytosol] | several | 3.6.3.31 | - | -
GLUt2r: L glutamate transport via proton symport  reversible | L-Glutamate [extracellular space] + H+ [extracellular space] => L-Glutamate [cytosol] + H+ [cytosol] | several | - | - | -
PPA_1: Pyrophosphate energized proton pump | H2O [cytosol] + Diphosphate [cytosol] => H+ [extracellular space] + 2 Phosphate [cytosol] | several | 3.6.1.1 | - | -
NAt3_2: Sodium proton antiporter (H:NA is 2) | 2 H+ [extracellular space] + Sodium [cytosol] => 2 H+ [cytosol] + Sodium [extracellular space] | several | - | - | -
TSULabc: Thiosulfate transport via ABC system | ATP [cytosol] + H2O [cytosol] + Thiosulfate [extracellular space] => ADP [cytosol] + H+ [cytosol] + Phosphate [cytosol] + Thiosulfate [cytosol] | several | 3.6.3.25 | - | -
ASPt2r: L aspartate reversible transport via proton symport | L-Aspartate [extracellular space] + H+ [extracellular space] => L-Aspartate [cytosol] + H+ [cytosol] | several | - | - | -
MG2abc: Magnesium transport via ABC system | ATP [cytosol] + H2O [cytosol] + Magnesium [extracellular space] => ADP [cytosol] + H+ [cytosol] + Magnesium [cytosol] + Phosphate [cytosol] | several | 3.6.3.2 | - | -
SALCpts: Salicin transport via PEP:Pyr PTS | Phosphoenolpyruvate [cytosol] + Salicin [extracellular space] => Pyruvate [cytosol] + Salicin 6-phosphate [cytosol] | several | - | - | -
CYSabc: L-cysteine transport via ABC system | ATP [cytosol] + L-Cysteine [extracellular space] + H2O [cytosol] => ADP [cytosol] + L-Cysteine [cytosol] + H+ [cytosol] + Phosphate [cytosol] | several | 3.6.3.21 | - | -
DIPEPabc15: Dipeptide transport via ABC system  cgly | ATP [cytosol] + Cys Gly [extracellular space] + H2O [cytosol] => ADP [cytosol] + Cys Gly [cytosol] + H+ [cytosol] + Phosphate [cytosol] | several | - | - | -
MOBDabc: Molybdate transport via ABC system | ATP [cytosol] + H2O [cytosol] + Molybdate [extracellular space] => ADP [cytosol] + H+ [cytosol] + Molybdate [cytosol] + Phosphate [cytosol] | several | 3.6.3.29 | - | -
PTRCabc: Putrescine transport via ABC system | ATP [cytosol] + H2O [cytosol] + Putrescine [extracellular space] => ADP [cytosol] + H+ [cytosol] + Phosphate [cytosol] + Putrescine [cytosol] | several | 3.6.3.31 | - | -
ATPS3r: ATP synthase three protons for one ATP | ADP [cytosol] + 3 H+ [extracellular space] + Phosphate [cytosol] => ATP [cytosol] + H2O [cytosol] + 2 H+ [cytosol] | several | - | - | -
SULabc: Sulfate transport via ABC system | ATP [cytosol] + H2O [cytosol] + Sulfate [extracellular space] => ADP [cytosol] + H+ [cytosol] + Phosphate [cytosol] + Sulfate [cytosol] | several | 3.6.3.25 | - | -
PG141abcppc: Phosphatidylglycerol transport via ABC system (n-C14:1, periplasm) | ATP [cytosol] + H2O [cytosol] + Phosphatidylglycerol (ditetradec-7-enoyl, n-C14:1) [cytosol] => ADP [cytosol] + H+ [cytosol] + Phosphatidylglycerol (ditetradec-7-enoyl, n-C14:1) [extracellular space] + Phosphate [cytosol] | several | - | NBO_423g0006-t26_1-p1 or NBO_508g0012-t26_1-p1 or NBO_508g0013-t26_1-p1 or NBO_63g0008-t26_1-p1 | -
PG180abcppc: Phosphatidylglycerol transport via ABC system (n-C18:0, periplasm) | ATP [cytosol] + H2O [cytosol] + Phosphatidylglycerol (dioctadecanoyl, n-C18:0) [cytosol] => ADP [cytosol] + H+ [cytosol] + Phosphatidylglycerol (dioctadecanoyl, n-C18:0) [extracellular space] + Phosphate [cytosol] | several | - | NBO_423g0006-t26_1-p1 or NBO_508g0012-t26_1-p1 or NBO_508g0013-t26_1-p1 or NBO_63g0008-t26_1-p1 | -
ALAALAabcppc: D-alanyl-D-alanine (DalaDala) transport via ABC system (periplasm) | D-Alanyl-D-alanine [extracellular space] + ATP [cytosol] + H2O [cytosol] => ADP [cytosol] + D-Alanyl-D-alanine [cytosol] + H+ [cytosol] + Phosphate [cytosol] | several | - | (NBO_229g0003-t26_1-p1 and NBO_361g0005-t26_1-p1) or NBO_229g0003-t26_1-p1 or NBO_361g0005-t26_1-p1 | -
FE3DHBZSabcppc: Ferric 2,3-dihydroxybenzoylserine transport via ABC system (periplasm) | ATP [cytosol] + Ferric 2,3-dihydroxybenzoylserine [extracellular space] + H2O [cytosol] => ADP [cytosol] + Ferric 2,3-dihydroxybenzoylserine [cytosol] + H+ [cytosol] + Phosphate [cytosol] | several | - | NBO_37g0006-t26_1-p1 | -
PGP140abcppc: Phosphatidylglycerophosphate transport via ABC system (n-C14:0, periplasm) | ATP [cytosol] + H2O [cytosol] + Phosphatidylglycerophosphate (ditetradecanoyl, n-C14:0) [cytosol] => ADP [cytosol] + H+ [cytosol] + Phosphatidylglycerophosphate (ditetradecanoyl, n-C14:0) [extracellular space] + Phosphate [cytosol] | several | - | NBO_423g0006-t26_1-p1 or NBO_508g0012-t26_1-p1 or NBO_508g0013-t26_1-p1 or NBO_63g0008-t26_1-p1 | -
PROGLYabcppc: L-Prolinylglycine (Pro-Gly) transport via ABC system (periplasm) | ATP [cytosol] + H2O [cytosol] + L-Prolinylglycine [extracellular space] => ADP [cytosol] + H+ [cytosol] + Phosphate [cytosol] + L-Prolinylglycine [cytosol] | several | - | (NBO_229g0003-t26_1-p1 and NBO_361g0005-t26_1-p1) or NBO_229g0003-t26_1-p1 or NBO_361g0005-t26_1-p1 | -
FEENTERabcppc: Fe-enterobactin transport via ABC system (periplasm) | ATP [cytosol] + Fe-enterobactin [extracellular space] + H2O [cytosol] => ADP [cytosol] + Fe-enterobactin [cytosol] + H+ [cytosol] + Phosphate [cytosol] | several | - | NBO_37g0006-t26_1-p1 | -
FACOAL100t2ppc: Fatty-acid-CoA ligase (decanoate transport via vectoral Co-A coupling) | ATP [cytosol] + Coenzyme A [cytosol] + Decanoate (n-C10:0) [extracellular space] + H+ [extracellular space] => AMP [cytosol] + Decanoyl-CoA (n-C10:0CoA) [cytosol] + H+ [cytosol] + Diphosphate [cytosol] | several | - | NBO_62gi001-t26_1-p1 | -
FACOAL161t2ppc: Fatty-acid-CoA ligase (hexadecenoate transport via vectoral Co-A coupling) | ATP [cytosol] + Coenzyme A [cytosol] + H+ [extracellular space] + Hexadecenoate (n-C16:1) [extracellular space] => AMP [cytosol] + H+ [cytosol] + Hexadecenoyl-CoA (n-C16:1CoA) [cytosol] + Diphosphate [cytosol] | several | - | NBO_62gi001-t26_1-p1 | -
FACOAL180t2ppc: Fatty-acid-CoA ligase (octadecanoate transport via vectoral Co-A coupling) | ATP [cytosol] + Coenzyme A [cytosol] + H+ [extracellular space] + Octadecanoate (n-C18:0) [extracellular space] => AMP [cytosol] + H+ [cytosol] + Diphosphate [cytosol] + Stearoyl-CoA (n-C18:0CoA) [cytosol] | several | - | NBO_62gi001-t26_1-p1 | -
ECA4COLIPAabctexc: Enterobacterial common antigen (x4) core oligosaccharide lipid A transport via ABC system (periplasm to extracellular) | ATP [cytosol] + (enterobacterial common antigen)x4 core oligosaccharide lipid A [extracellular space] + H2O [cytosol] => ADP [cytosol] + (enterobacterial common antigen)x4 core oligosaccharide lipid A [cytosol] + H+ [cytosol] + Phosphate [cytosol] | several | - | NBO_451g0004-t26_1-p1 or NBO_7g0023-t26_1-p1 | -
ETHSO3abcppc: Ethanesulfonate transport via ABC system (periplasm) | ATP [cytosol] + Ethanesulfonate [extracellular space] + H2O [cytosol] => ADP [cytosol] + Ethanesulfonate [cytosol] + H+ [cytosol] + Phosphate [cytosol] | several | - | NBO_229g0003-t26_1-p1 | -
FACOAL120t2ppc: Fatty-acid-CoA ligase (dodecanoate transport via vectoral Co-A coupling) | ATP [cytosol] + Coenzyme A [cytosol] + Dodecanoate (n-C12:0) [extracellular space] + H+ [extracellular space] => AMP [cytosol] + Dodecanoyl-CoA (n-C12:0CoA) [cytosol] + H+ [cytosol] + Diphosphate [cytosol] | several | - | NBO_62gi001-t26_1-p1 | -
FACOAL80t2ppc: Fatty-acid-CoA ligase (octanoate transport via vectoral Co-A coupling) | ATP [cytosol] + Coenzyme A [cytosol] + H+ [extracellular space] + Octanoate (n-C8:0) [extracellular space] => AMP [cytosol] + H+ [cytosol] + Octanoyl-CoA (n-C8:0CoA) [cytosol] + Diphosphate [cytosol] | several | - | NBO_62gi001-t26_1-p1 | -
SALCHS4FEabcppc: Salmochelin S4 Fe III transport via ABC system periplasm | ATP [cytosol] + H2O [cytosol] + Salmochelin-S4-Fe-III [extracellular space] => ADP [cytosol] + H+ [cytosol] + Phosphate [cytosol] + Salmochelin-S4-Fe-III [cytosol] | several | - | NBO_193g0002-t26_1-p1 or NBO_37g0006-t26_1-p1 | -
SALCHS2FEabcppc: Salmochelin s2 Fe III transport via ABC system periplasm | ATP [cytosol] + H2O [cytosol] + Salmochelin-S2-Fe-III [extracellular space] => ADP [cytosol] + H+ [cytosol] + Phosphate [cytosol] + Salmochelin-S2-Fe-III [cytosol] | several | - | NBO_193g0002-t26_1-p1 or NBO_37g0006-t26_1-p1 | -
PA120abcppc: Phosphatidate transport via ABC system (n-C12:0, periplasm) | ATP [cytosol] + H2O [cytosol] + 1,2-didodecanoyl-sn-glycerol 3-phosphate [cytosol] => ADP [cytosol] + H+ [cytosol] + 1,2-didodecanoyl-sn-glycerol 3-phosphate [extracellular space] + Phosphate [cytosol] | several | - | NBO_423g0006-t26_1-p1 or NBO_508g0012-t26_1-p1 or NBO_508g0013-t26_1-p1 or NBO_63g0008-t26_1-p1 | -
PA180abcppc: Phosphatidate transport via ABC system (n-C18:0, periplasm) | ATP [cytosol] + H2O [cytosol] + 1,2-dioctadecanoyl-sn-glycerol 3-phosphate [cytosol] => ADP [cytosol] + H+ [cytosol] + 1,2-dioctadecanoyl-sn-glycerol 3-phosphate [extracellular space] + Phosphate [cytosol] | several | - | NBO_423g0006-t26_1-p1 or NBO_508g0012-t26_1-p1 or NBO_508g0013-t26_1-p1 or NBO_63g0008-t26_1-p1 | -
PA181abcppc: Phosphatidate transport via ABC system (n-C18:1, periplasm) | ATP [cytosol] + H2O [cytosol] + 1,2-dioctadec-11-enoyl-sn-glycerol 3-phosphate [cytosol] => ADP [cytosol] + H+ [cytosol] + 1,2-dioctadec-11-enoyl-sn-glycerol 3-phosphate [extracellular space] + Phosphate [cytosol] | several | - | NBO_423g0006-t26_1-p1 or NBO_508g0012-t26_1-p1 or NBO_508g0013-t26_1-p1 or NBO_63g0008-t26_1-p1 | -
CLBptsppc: Cellobiose transport via PEPPyr  periplasm | Cellobiose [extracellular space] + Phosphoenolpyruvate [cytosol] => Cellobiose 6 phosphate [cytosol] + Pyruvate [cytosol] | several | - | NBO_189g0001-t26_1-p1 | -
PE120abcppc: Phosphatidylethanolamine transport via ABC system (n-C12:0, periplasm) | ATP [cytosol] + H2O [cytosol] + Phosphatidylethanolamine (didodecanoyl, n-C12:0) [cytosol] => ADP [cytosol] + H+ [cytosol] + Phosphatidylethanolamine (didodecanoyl, n-C12:0) [extracellular space] + Phosphate [cytosol] | several | - | NBO_423g0006-t26_1-p1 or NBO_508g0012-t26_1-p1 or NBO_508g0013-t26_1-p1 or NBO_63g0008-t26_1-p1 | -
PE180abcppc: Phosphatidylethanolamine transport via ABC system (n-C18:0, periplasm) | ATP [cytosol] + H2O [cytosol] + Phosphatidylethanolamine (dioctadecanoyl, n-C18:0) [cytosol] => ADP [cytosol] + H+ [cytosol] + Phosphatidylethanolamine (dioctadecanoyl, n-C18:0) [extracellular space] + Phosphate [cytosol] | several | - | NBO_423g0006-t26_1-p1 or NBO_508g0012-t26_1-p1 or NBO_508g0013-t26_1-p1 or NBO_63g0008-t26_1-p1 | -
PE181abcppc: Phosphatidylethanolamine transport via ABC system (n-C18:1, periplasm) | ATP [cytosol] + H2O [cytosol] + Phosphatidylethanolamine (dioctadec-11-enoyl, n-C18:1) [cytosol] => ADP [cytosol] + H+ [cytosol] + Phosphatidylethanolamine (dioctadec-11-enoyl, n-C18:1) [extracellular space] + Phosphate [cytosol] | several | - | NBO_423g0006-t26_1-p1 or NBO_508g0012-t26_1-p1 or NBO_508g0013-t26_1-p1 or NBO_63g0008-t26_1-p1 | -
ACOLIPAabctexc: Arabinose modified core oligosaccharide lipid A transport via ABC system (periplasm to extracellular) | 4-Amino-4-deoxy-L-arabinose modified core oligosaccharide lipid A [extracellular space] + ATP [cytosol] + H2O [cytosol] => 4-Amino-4-deoxy-L-arabinose modified core oligosaccharide lipid A [cytosol] + ADP [cytosol] + H+ [cytosol] + Phosphate [cytosol] | several | - | NBO_451g0004-t26_1-p1 or NBO_7g0023-t26_1-p1 | -
CRO4abcppc: Chromate transport via ABC system (periplasm) | ATP [cytosol] + Chromate [extracellular space] + H2O [cytosol] => ADP [cytosol] + Chromate [cytosol] + H+ [cytosol] + Phosphate [cytosol] | several | - | NBO_77g0002-t26_1-p1 | -
PA141abcppc: Phosphatidate transport via ABC system (n-C14:1, periplasm) | ATP [cytosol] + H2O [cytosol] + 1,2-ditetradec-7-enoyl-sn-glycerol 3-phosphate [cytosol] => ADP [cytosol] + H+ [cytosol] + 1,2-ditetradec-7-enoyl-sn-glycerol 3-phosphate [extracellular space] + Phosphate [cytosol] | several | - | NBO_423g0006-t26_1-p1 or NBO_508g0012-t26_1-p1 or NBO_508g0013-t26_1-p1 or NBO_63g0008-t26_1-p1 | -
ISETACabcppc: Isethionate transport via ABC system (periplasm) | ATP [cytosol] + H2O [cytosol] + Isethionic acid [extracellular space] => ADP [cytosol] + H+ [cytosol] + Isethionic acid [cytosol] + Phosphate [cytosol] | several | - | NBO_229g0003-t26_1-p1 | -
GM1LIPAabcppc: Geobacter metallireucens modelified lipid A transport via ABC system (periplasm) | ATP [cytosol] + H2O [cytosol] + Heptosyl-glucosyl-heptosyl-heptosyl-kdo2-lipidA [cytosol] => ADP [cytosol] + H+ [cytosol] + Heptosyl-glucosyl-heptosyl-heptosyl-kdo2-lipidA [extracellular space] + Phosphate [cytosol] | several | - | NBO_508g0013-t26_1-p1 | -
GM2LIPAabcppc: Geobacter metallireucens modelified lipid A transport via ABC system (periplasm) | ATP [cytosol] + H2O [cytosol] + Heptosyl-glucosyl-heptosyl-heptosyl-kdo2-lipidA (glucosediamine) [cytosol] => ADP [cytosol] + H+ [cytosol] + Heptosyl-glucosyl-heptosyl-heptosyl-kdo2-lipidA (glucosediamine) [extracellular space] + Phosphate [cytosol] | several | - | NBO_508g0013-t26_1-p1 | -
PA140abcppc: Phosphatidate transport via ABC system (n-C14:0, periplasm) | ATP [cytosol] + H2O [cytosol] + 1,2-ditetradecanoyl-sn-glycerol 3-phosphate [cytosol] => ADP [cytosol] + H+ [cytosol] + 1,2-ditetradecanoyl-sn-glycerol 3-phosphate [extracellular space] + Phosphate [cytosol] | several | - | NBO_423g0006-t26_1-p1 or NBO_508g0012-t26_1-p1 or NBO_508g0013-t26_1-p1 or NBO_63g0008-t26_1-p1 | -
BUTSO3abcppc: Butanesulfonate transport via ABC system (periplasm) | ATP [cytosol] + Butanesulfonate [extracellular space] + H2O [cytosol] => ADP [cytosol] + Butanesulfonate [cytosol] + H+ [cytosol] + Phosphate [cytosol] | several | - | NBO_229g0003-t26_1-p1 | -
PA160abcppc: Phosphatidate transport via ABC system (n-C16:0, periplasm) | ATP [cytosol] + H2O [cytosol] + 1,2-dihexadecanoyl-sn-glycerol 3-phosphate [cytosol] => ADP [cytosol] + H+ [cytosol] + 1,2-dihexadecanoyl-sn-glycerol 3-phosphate [extracellular space] + Phosphate [cytosol] | several | - | NBO_423g0006-t26_1-p1 or NBO_508g0012-t26_1-p1 or NBO_508g0013-t26_1-p1 or NBO_63g0008-t26_1-p1 | -
PE140abcppc: Phosphatidylethanolamine transport via ABC system (n-C14:0, periplasm) | ATP [cytosol] + H2O [cytosol] + Phosphatidylethanolamine (ditetradecanoyl, n-C14:0) [cytosol] => ADP [cytosol] + H+ [cytosol] + Phosphatidylethanolamine (ditetradecanoyl, n-C14:0) [extracellular space] + Phosphate [cytosol] | several | - | NBO_423g0006-t26_1-p1 or NBO_508g0012-t26_1-p1 or NBO_508g0013-t26_1-p1 or NBO_63g0008-t26_1-p1 | -
TUNGSabcppc: Tungstate transport via ABC system (periplasm) | ATP [cytosol] + H2O [cytosol] + Tungstate [extracellular space] => ADP [cytosol] + H+ [cytosol] + Phosphate [cytosol] + Tungstate [cytosol] | several | - | NBO_229g0003-t26_1-p1 or NBO_77g0002-t26_1-p1 | -
PE160abcppc: Phosphatidylethanolamine transport via ABC system (n-C16:0, periplasm) | ATP [cytosol] + H2O [cytosol] + Phosphatidylethanolamine (dihexadecanoyl, n-C16:0) [cytosol] => ADP [cytosol] + H+ [cytosol] + Phosphatidylethanolamine (dihexadecanoyl, n-C16:0) [extracellular space] + Phosphate [cytosol] | several | - | NBO_423g0006-t26_1-p1 or NBO_508g0012-t26_1-p1 or NBO_508g0013-t26_1-p1 or NBO_63g0008-t26_1-p1 | -
PE161abcppc: Phosphatidylethanolamine transport via ABC system (n-C16:1, periplasm) | ATP [cytosol] + H2O [cytosol] + Phosphatidylethanolamine (dihexadec-9enoyl, n-C16:1) [cytosol] => ADP [cytosol] + H+ [cytosol] + Phosphatidylethanolamine (dihexadec-9enoyl, n-C16:1) [extracellular space] + Phosphate [cytosol] | several | - | NBO_423g0006-t26_1-p1 or NBO_508g0012-t26_1-p1 or NBO_508g0013-t26_1-p1 or NBO_63g0008-t26_1-p1 | -
PG160abcppc: Phosphatidylglycerol transport via ABC system (n-C16:0, periplasm) | ATP [cytosol] + H2O [cytosol] + Phosphatidylglycerol (dihexadecanoyl, n-C16:0) [cytosol] => ADP [cytosol] + H+ [cytosol] + Phosphatidylglycerol (dihexadecanoyl, n-C16:0) [extracellular space] + Phosphate [cytosol] | several | - | NBO_423g0006-t26_1-p1 or NBO_508g0012-t26_1-p1 or NBO_508g0013-t26_1-p1 or NBO_63g0008-t26_1-p1 | -
O16A4COLIPAabctexc: O16 antigen (x4) core oligosaccharide lipid A transport via ABC system (periplasm to extracellular) | ATP [cytosol] + H2O [cytosol] + (O16 antigen)x4 core oligosaccharide lipid A [extracellular space] => ADP [cytosol] + H+ [cytosol] + (O16 antigen)x4 core oligosaccharide lipid A [cytosol] + Phosphate [cytosol] | several | - | NBO_451g0004-t26_1-p1 or NBO_7g0023-t26_1-p1 | -
PG120abcppc: Phosphatidylglycerol transport via ABC system (n-C12:0, periplasm) | ATP [cytosol] + H2O [cytosol] + Phosphatidylglycerol (didodecanoyl, n-C12:0) [cytosol] => ADP [cytosol] + H+ [cytosol] + Phosphatidylglycerol (didodecanoyl, n-C12:0) [extracellular space] + Phosphate [cytosol] | several | - | NBO_423g0006-t26_1-p1 or NBO_508g0012-t26_1-p1 or NBO_508g0013-t26_1-p1 or NBO_63g0008-t26_1-p1 | -
PGP120abcppc: Phosphatidylglycerophosphate transport via ABC system (n-C12:0, periplasm) | ATP [cytosol] + H2O [cytosol] + Phosphatidylglycerophosphate (didodecanoyl, n-C12:0) [cytosol] => ADP [cytosol] + H+ [cytosol] + Phosphatidylglycerophosphate (didodecanoyl, n-C12:0) [extracellular space] + Phosphate [cytosol] | several | - | NBO_423g0006-t26_1-p1 or NBO_508g0012-t26_1-p1 or NBO_508g0013-t26_1-p1 or NBO_63g0008-t26_1-p1 | -
PG140abcppc: Phosphatidylglycerol transport via ABC system (n-C14:0, periplasm) | ATP [cytosol] + H2O [cytosol] + Phosphatidylglycerol (ditetradecanoyl, n-C14:0) [cytosol] => ADP [cytosol] + H+ [cytosol] + Phosphatidylglycerol (ditetradecanoyl, n-C14:0) [extracellular space] + Phosphate [cytosol] | several | - | NBO_423g0006-t26_1-p1 or NBO_508g0012-t26_1-p1 or NBO_508g0013-t26_1-p1 or NBO_63g0008-t26_1-p1 | -
PGP141abcppc: Phosphatidylglycerophosphate transport via ABC system (n-C14:1, periplasm) | ATP [cytosol] + H2O [cytosol] + Phosphatidylglycerophosphate (ditetradec-7-enoyl, n-C14:1) [cytosol] => ADP [cytosol] + H+ [cytosol] + Phosphatidylglycerophosphate (ditetradec-7-enoyl, n-C14:1) [extracellular space] + Phosphate [cytosol] | several | - | NBO_423g0006-t26_1-p1 or NBO_508g0012-t26_1-p1 or NBO_508g0013-t26_1-p1 or NBO_63g0008-t26_1-p1 | -
PG181abcppc: Phosphatidylglycerol transport via ABC system (n-C18:1, periplasm) | ATP [cytosol] + H2O [cytosol] + Phosphatidylglycerol (dioctadec-11-enoyl, n-C18:1) [cytosol] => ADP [cytosol] + H+ [cytosol] + Phosphatidylglycerol (dioctadec-11-enoyl, n-C18:1) [extracellular space] + Phosphate [cytosol] | several | - | NBO_423g0006-t26_1-p1 or NBO_508g0012-t26_1-p1 or NBO_508g0013-t26_1-p1 or NBO_63g0008-t26_1-p1 | -
SULFACabcppc: Sulfoacetate transport via ABC system (periplasm) | ATP [cytosol] + H2O [cytosol] + Sulfoacetate [extracellular space] => ADP [cytosol] + H+ [cytosol] + Phosphate [cytosol] + Sulfoacetate [cytosol] | several | - | NBO_229g0003-t26_1-p1 | -
PGP161abcppc: Phosphatidylglycerophosphate transport via ABC system (n-C16:1, periplasm) | ATP [cytosol] + H2O [cytosol] + Phosphatidylglycerophosphate (dihexadec-9-enoyl, n-C16:1) [cytosol] => ADP [cytosol] + H+ [cytosol] + Phosphatidylglycerophosphate (dihexadec-9-enoyl, n-C16:1) [extracellular space] + Phosphate [cytosol] | several | - | NBO_423g0006-t26_1-p1 or NBO_508g0012-t26_1-p1 or NBO_508g0013-t26_1-p1 or NBO_63g0008-t26_1-p1 | -
PGP180abcppc: Phosphatidylglycerophosphate transport via ABC system (n-C18:0, periplasm) | ATP [cytosol] + H2O [cytosol] + Phosphatidylglycerophosphate (dioctadecanoyl, n-C18:0) [cytosol] => ADP [cytosol] + H+ [cytosol] + Phosphatidylglycerophosphate (dioctadecanoyl, n-C18:0) [extracellular space] + Phosphate [cytosol] | several | - | NBO_423g0006-t26_1-p1 or NBO_508g0012-t26_1-p1 or NBO_508g0013-t26_1-p1 or NBO_63g0008-t26_1-p1 | -
COLIPAPabctexc: Core oligosaccharide lipid A diphosphate transport via ABC system (periplasm to extracellular) | ATP [cytosol] + Core oligosaccharide lipid A diphosphate [extracellular space] + H2O [cytosol] => ADP [cytosol] + Core oligosaccharide lipid A diphosphate [cytosol] + H+ [cytosol] + Phosphate [cytosol] | several | - | NBO_451g0004-t26_1-p1 or NBO_7g0023-t26_1-p1 | -
PA161abcppc: Phosphatidate transport via ABC system (n-C16:1, periplasm) | ATP [cytosol] + H2O [cytosol] + 1,2-dihexadec-9-enoyl-sn-glycerol 3-phosphate [cytosol] => ADP [cytosol] + H+ [cytosol] + 1,2-dihexadec-9-enoyl-sn-glycerol 3-phosphate [extracellular space] + Phosphate [cytosol] | several | - | NBO_423g0006-t26_1-p1 or NBO_508g0012-t26_1-p1 or NBO_508g0013-t26_1-p1 or NBO_63g0008-t26_1-p1 | -
ENLIPAabctexc: Phosphoethanolamine lipid A transport via ABC system (periplasm to extracellular) | ATP [cytosol] + Phosphoethanolamine KDO(2)-lipid (A) [extracellular space] + H2O [cytosol] => ADP [cytosol] + Phosphoethanolamine KDO(2)-lipid (A) [cytosol] + H+ [cytosol] + Phosphate [cytosol] | several | - | NBO_451g0004-t26_1-p1 or NBO_7g0023-t26_1-p1 | -
SO3abcppc: Sulfite transport via ABC system (periplasm) | ATP [cytosol] + H2O [cytosol] + Sulfite [extracellular space] => ADP [cytosol] + H+ [cytosol] + Phosphate [cytosol] + Sulfite [cytosol] | several | - | NBO_77g0002-t26_1-p1 | -
FACOAL140t2ppc: Fatty-acid-CoA ligase (tetradecanoate transport via vectoral Co-A coupling) | ATP [cytosol] + Coenzyme A [cytosol] + H+ [extracellular space] + Tetradecanoate (n-C14:0) [extracellular space] => AMP [cytosol] + H+ [cytosol] + Diphosphate [cytosol] + Tetradecanoyl-CoA (n-C14:0CoA) [cytosol] | several | - | NBO_62gi001-t26_1-p1 | -
PE141abcppc: Phosphatidylethanolamine transport via ABC system (n-C14:1, periplasm) | ATP [cytosol] + H2O [cytosol] + Phosphatidylethanolamine (ditetradec-7-enoyl, n-C14:1) [cytosol] => ADP [cytosol] + H+ [cytosol] + Phosphatidylethanolamine (ditetradec-7-enoyl, n-C14:1) [extracellular space] + Phosphate [cytosol] | several | - | NBO_423g0006-t26_1-p1 or NBO_508g0012-t26_1-p1 or NBO_508g0013-t26_1-p1 or NBO_63g0008-t26_1-p1 | -
FACOAL141t2ppc: Fatty-acid-CoA ligase (tetradecenoate transport via vectoral Co-A coupling) | ATP [cytosol] + Coenzyme A [cytosol] + H+ [extracellular space] + Tetradecenoate (n-C14:1) [extracellular space] => AMP [cytosol] + H+ [cytosol] + Diphosphate [cytosol] + Tetradecenoyl-CoA (n-C14:1CoA) [cytosol] | several | - | NBO_62gi001-t26_1-p1 | -
FACOAL160t2ppc: Fatty-acid-CoA ligase (hexadecanoate transport via vectoral Co-A coupling) | ATP [cytosol] + Coenzyme A [cytosol] + H+ [extracellular space] + Hexadecanoate (n-C16:0) [extracellular space] => AMP [cytosol] + H+ [cytosol] + Palmitoyl-CoA (n-C16:0CoA) [cytosol] + Diphosphate [cytosol] | several | - | NBO_62gi001-t26_1-p1 | -
FACOAL181t2ppc: Fatty-acid-CoA ligase (octadecenoate transport via vectoral Co-A coupling) | ATP [cytosol] + Coenzyme A [cytosol] + H+ [extracellular space] + Octadecenoate (n-C18:1) [extracellular space] => AMP [cytosol] + H+ [cytosol] + Octadecenoyl-CoA (n-C18:1CoA) [cytosol] + Diphosphate [cytosol] | several | - | NBO_62gi001-t26_1-p1 | -
PG161abcppc: Phosphatidylglycerol transport via ABC system (n-C16:1, periplasm) | ATP [cytosol] + H2O [cytosol] + Phosphatidylglycerol (dihexadec-9-enoyl, n-C16:1) [cytosol] => ADP [cytosol] + H+ [cytosol] + Phosphatidylglycerol (dihexadec-9-enoyl, n-C16:1) [extracellular space] + Phosphate [cytosol] | several | - | NBO_423g0006-t26_1-p1 or NBO_508g0012-t26_1-p1 or NBO_508g0013-t26_1-p1 or NBO_63g0008-t26_1-p1 | -
FACOAL60t2ppc: Fatty-acid-CoA ligase (hexanoate transport via vectoral Co-A coupling) | ATP [cytosol] + Coenzyme A [cytosol] + H+ [extracellular space] + Hexanoate (n-C6:0) [extracellular space] => AMP [cytosol] + H+ [cytosol] + Hexanoyl-CoA (n-C6:0CoA) [cytosol] + Diphosphate [cytosol] | several | - | NBO_62gi001-t26_1-p1 | -
PGP160abcppc: Phosphatidylglycerophosphate transport via ABC system (n-C16:0, periplasm) | ATP [cytosol] + H2O [cytosol] + Phosphatidylglycerophosphate (dihexadecanoyl, n-C16:0) [cytosol] => ADP [cytosol] + H+ [cytosol] + Phosphatidylglycerophosphate (dihexadecanoyl, n-C16:0) [extracellular space] + Phosphate [cytosol] | several | - | NBO_423g0006-t26_1-p1 or NBO_508g0012-t26_1-p1 or NBO_508g0013-t26_1-p1 or NBO_63g0008-t26_1-p1 | -
PGP181abcppc: Phosphatidylglycerophosphate transport via ABC system (n-C18:1, periplasm) | ATP [cytosol] + H2O [cytosol] + Phosphatidylglycerophosphate (dioctadec-11-enoyl, n-C18:1) [cytosol] => ADP [cytosol] + H+ [cytosol] + Phosphatidylglycerophosphate (dioctadec-11-enoyl, n-C18:1) [extracellular space] + Phosphate [cytosol] | several | - | NBO_423g0006-t26_1-p1 or NBO_508g0012-t26_1-p1 or NBO_508g0013-t26_1-p1 or NBO_63g0008-t26_1-p1 | -
Protein_t | protein [cytosol] => protein [extracellular] | several | - | - | -
dgl_prod5 | 1,2-Diacyl-sn-glycerol (dihexadecanoyl, n-C16:0) => diacyl - phosphatidylglycerol (total) | cytosol | - | - | -
HISt2r: L histidine reversible transport via proton symport | H+ [extracellular space] + L-Histidine [extracellular space] <=> H+ [cytosol] + L-Histidine [cytosol] | several | - | - | -
ACTNabc: Acetoin transport via ABC system | R Acetoin [extracellular space] + ATP [cytosol] + H2O [cytosol] => R Acetoin [cytosol] + ADP [cytosol] + H+ [cytosol] + Phosphate [cytosol] | several | - | NBO_7g0023-t26_1-p1 | -
ACTNabc1: Acetoin efflux  via ABC system | R Acetoin [cytosol] + ATP [cytosol] + H2O [cytosol] => R Acetoin [extracellular space] + ADP [cytosol] + H+ [cytosol] + Phosphate [cytosol] | several | - | NBO_7g0023-t26_1-p1 | -
CD2abc2 | ATP [cytosol] + Cadmium [extracellular space] + H2O [cytosol] => ADP [cytosol] + Cadmium [cytosol] + H+ [cytosol] + Phosphate [cytosol] | several | 3.6.3.46 | NBO_357g0002-t26_1-p1 | -
CD2abc1: Cadmium transport out via ABC system | ATP [cytosol] + Cadmium [cytosol] + H2O [cytosol] => ADP [cytosol] + Cadmium [extracellular space] + H+ [cytosol] + Phosphate [cytosol] | several | 3.6.3.3, 3.6.3.46 | NBO_357g0002-t26_1-p1 | -
CD2t4: Cadminum transport out via antiport | Cadmium [cytosol] + H+ [extracellular space] + Potassium [extracellular space] => Cadmium [extracellular space] + H+ [cytosol] + Potassium [cytosol] | several | - | - | -
ZNabc: Zinc transport via ABC system | ATP [cytosol] + H2O [cytosol] + Zinc [extracellular space] => ADP [cytosol] + H+ [cytosol] + Phosphate [cytosol] + Zinc [cytosol] | several | 3.6.3.5 | NBO_10g0019-t26_1-p1 or NBO_229g0003-t26_1-p1 or NBO_37g0006-t26_1-p1 | -
ZN2t4: Zinc transport out via antiport | H+ [extracellular space] + Potassium [extracellular space] + Zinc [cytosol] => H+ [cytosol] + Potassium [cytosol] + Zinc [extracellular space] | several | - | - | -
COLIPAabcppc: Core oligosaccharide lipid A transport via ABC system (periplasm) | ATP [cytosol] + Core oligosaccharide lipid A [cytosol] + H2O [cytosol] => ADP [cytosol] + Core oligosaccharide lipid A [extracellular space] + H+ [cytosol] + Phosphate [cytosol] | several | - | NBO_423g0006-t26_1-p1 or NBO_508g0012-t26_1-p1 or NBO_508g0013-t26_1-p1 or NBO_63g0008-t26_1-p1 | -
COLIPAabctexc: Core oligosaccharide lipid A transport via ABC system (periplasm to extracellular) | ATP [cytosol] + Core oligosaccharide lipid A [extracellular space] + H2O [cytosol] => ADP [cytosol] + Core oligosaccharide lipid A [cytosol] + H+ [cytosol] + Phosphate [cytosol] | several | - | NBO_451g0004-t26_1-p1 or NBO_7g0023-t26_1-p1 | -
LIPAabctexc: Lipid A transport via ABC system (periplasm to extracellular) | ATP [cytosol] + H2O [cytosol] + KDO(2)-lipid (A) [extracellular space] => ADP [cytosol] + H+ [cytosol] + KDO(2)-lipid (A) [cytosol] + Phosphate [cytosol] | several | - | NBO_451g0004-t26_1-p1 or NBO_7g0023-t26_1-p1 | -
LIPAabcppc: Lipid A transport via ABC system (periplasm) | ATP [cytosol] + H2O [cytosol] + KDO(2)-lipid (A) [cytosol] => ADP [cytosol] + H+ [cytosol] + KDO(2)-lipid (A) [extracellular space] + Phosphate [cytosol] | several | - | NBO_423g0006-t26_1-p1 or NBO_508g0012-t26_1-p1 or NBO_508g0013-t26_1-p1 or NBO_63g0008-t26_1-p1 | -
LIPACabcppc: Lipid (cold) A transport via ABC system (periplasm) | ATP [cytosol] + H2O [cytosol] + Cold adapted KDO(2)-lipid (A) [cytosol] => ADP [cytosol] + H+ [cytosol] + Cold adapted KDO(2)-lipid (A) [extracellular space] + Phosphate [cytosol] | several | - | NBO_423g0006-t26_1-p1 or NBO_508g0012-t26_1-p1 or NBO_63g0008-t26_1-p1 | -
CLIPAabctexc: Cold lipid A transport via ABC system (periplasm to extracellular) | ATP [cytosol] + H2O [cytosol] + Cold adapted KDO(2)-lipid (A) [extracellular space] => ADP [cytosol] + H+ [cytosol] + Cold adapted KDO(2)-lipid (A) [cytosol] + Phosphate [cytosol] | several | - | NBO_451g0004-t26_1-p1 or NBO_7g0023-t26_1-p1 | -
K2L4Aabcppc: KDO(2)-lipid IV A transport via ABC system (periplasm) | ATP [cytosol] + H2O [cytosol] + KDO(2)-lipid IV(A) [cytosol] => ADP [cytosol] + H+ [cytosol] + KDO(2)-lipid IV(A) [extracellular space] + Phosphate [cytosol] | several | - | NBO_423g0006-t26_1-p1 or NBO_508g0012-t26_1-p1 or NBO_508g0013-t26_1-p1 or NBO_63g0008-t26_1-p1 | -
K2L4Aabctexc: KDO(2)-lipid IV A transport via ABC system (periplasm to extracellular) | ATP [cytosol] + H2O [cytosol] + KDO(2)-lipid IV(A) [extracellular space] => ADP [cytosol] + H+ [cytosol] + KDO(2)-lipid IV(A) [cytosol] + Phosphate [cytosol] | several | - | NBO_451g0004-t26_1-p1 or NBO_7g0023-t26_1-p1 | -